One subsystem of SRR9274595.asm1 (Gibbons-Lab/2021_microbiome_course_data), a genome-scale metabolic model of an organism or community that the file does not name: 23 reactions and 25 genes.
The model file names no subsystems; reactions are grouped by the subsystem or pathway that their identifiers have in BiGG, VMH, KEGG or MetaCyc, so a group may be only a fragment of its pathway.

reaction | equation | compartment | EC | gene rule | PMID
Alcohol dehydrogenase (ethanol, NADP) | Ethanol + Nicotinamide adenine dinucleotide phosphate ⇌ Acetaldehyde + H+ + Nicotinamide adenine dinucleotide phosphate - reduced | cytosol | 1.1.1.1, 1.1.1.184, 1.1.1.2, 1.1.1.21, 1.1.1.71 | k141_25_5 or k141_37_66 or k141_44_45 | -
Enolase | D-Glycerate 2-phosphate ⇌ H2O + Phosphoenolpyruvate | cytosol | 4.2.1.11 | k141_35_66 | -
Pyruvate kinase | ADP + H+ + Phosphoenolpyruvate → ATP + Pyruvate | cytosol | 2.7.1.40 | k141_35_99 | -
L-lactate dehydrogenase | L-Lactate + Nicotinamide adenine dinucleotide ⇌ H+ + Nicotinamide adenine dinucleotide - reduced + Pyruvate | cytosol | 1.1.1.27 | k141_44_29 or k141_5_52 or (k141_44_29 and k141_5_52) | -
Pyruvate dehydrogenase | Coenzyme A + Nicotinamide adenine dinucleotide + Pyruvate → Acetyl-CoA + CO2 + Nicotinamide adenine dinucleotide - reduced | cytosol | 1.2.1.51, 1.2.4.1, 1.8.1.4, 2.3.1.12 | k141_35_15 or k141_60_108 | -
Fructose-bisphosphate aldolase | D-Fructose 1,6-bisphosphate ⇌ Dihydroxyacetone phosphate + Glyceraldehyde 3-phosphate | cytosol | 4.1.2.13 | k141_41_75 | -
Triose-phosphate isomerase | Dihydroxyacetone phosphate ⇌ Glyceraldehyde 3-phosphate | cytosol | 5.3.1.1 | k141_5_54 or k141_5_55 | -
Glyceraldehyde-3-phosphate dehydrogenase | Glyceraldehyde 3-phosphate + Nicotinamide adenine dinucleotide + Phosphate ⇌ 3-Phospho-D-glyceroyl phosphate + H+ + Nicotinamide adenine dinucleotide - reduced | cytosol | 1.2.1.12, 1.2.1.59 | k141_51_139 | -
Glyceraldehyde-3-phosphate dehydrogenase (NAD(P)+) (phosphorylating) | 3-Phospho-D-glyceroyl phosphate + H+ + Nicotinamide adenine dinucleotide phosphate - reduced → Glyceraldehyde 3-phosphate + Nicotinamide adenine dinucleotide phosphate + Phosphate | cytosol | 1.2.1.13, 1.2.1.59 | k141_51_139 | -
Phosphoglycerate kinase | 3-Phospho-D-glycerate + ATP ⇌ 3-Phospho-D-glyceroyl phosphate + ADP | cytosol | 2.7.2.3 | k141_5_55 | -
Fructose-bisphosphatase | D-Fructose 1,6-bisphosphate + H2O → D-Fructose 6-phosphate + Phosphate | cytosol | 3.1.3.11 | k141_26_14 or k141_62_62 | -
Glucose 6 phosphate isomerase | Beta D glucose 6 phosphate ⇌ D-Fructose 6-phosphate | cytosol | 5.3.1.9 | k141_25_28 | -
Glucose-6-phosphate isomerase | D-Glucose 6-phosphate ⇌ D-Fructose 6-phosphate | cytosol | 5.3.1.9 | k141_25_28 | -
Glucose-6-phosphateisomerase,glycosome | Alpha-D-glucose 6 phosphate ⇌ D-Fructose 6-phosphate | cytosol | - | k141_25_28 | -
Glucose-1-phosphatase | D-Glucose 1-phosphate + H2O → D-Glucose + Phosphate | cytosol | 3.1.3.10 | k141_35_49 or k141_62_62 | -
Hexokinase (D-glucose:ATP) | ATP + D-Glucose → ADP + D-Glucose 6-phosphate + H+ | cytosol | 2.7.1.1, 2.7.1.2 | k141_26_77 or k141_60_46 | -
Glucose-6-phosphate phosphatase | D-Glucose 6-phosphate + H2O → D-Glucose + Phosphate | cytosol | 3.1.3.58, 3.1.3.9 | k141_26_77 or k141_35_49 | -
Glycine-cleavage complex | Dihydrolipolprotein H2S2X + Nicotinamide adenine dinucleotide → H+ + Lipoylprotein S2X + Nicotinamide adenine dinucleotide - reduced | cytosol | 1.8.1.4 | k141_35_15 or k141_60_108 or (k141_60_108 and k141_6_17) | -
Glucose-1-phosphate adenylyltransferase | ATP + D-Glucose 1-phosphate + H+ → ADPglucose + Diphosphate | cytosol | 2.7.7.27 | k141_56_8 | -
Glucokinase/hexokinase (glc-A) | ATP + Alpha D-glucose → ADP + Alpha-D-glucose 6 phosphate + H+ | cytosol | - | k141_60_46 | -
Phosphoglycerate mutase | D-Glycerate 2-phosphate ⇌ 3-Phospho-D-glycerate | cytosol | 5.4.2.1, 5.4.2.11, 5.4.2.12 | k141_60_81 or k141_65_13 | -
1,4-alpha-glucan branching enzyme (glycogen -> bglycogen) | Glycogen C6H10O5 → Branching glycogen | cytosol | 2.4.1.18 | k141_35_88 | -
Glycogen debranching enzyme (bglycogen -> glycogen) | Branching glycogen → Glycogen C6H10O5 | cytosol | 2.4.1.18 | k141_35_105 | -

Genes: k141_25_5, k141_37_66, k141_44_45, k141_35_66, k141_41_75, k141_26_14, k141_62_62, k141_35_49, k141_25_28, k141_26_77, k141_51_139, k141_35_15, k141_60_108, k141_6_17, k141_35_88, k141_35_105, k141_56_8, k141_60_46, k141_44_29, k141_5_52, k141_5_55, k141_60_81, k141_65_13, k141_35_99, k141_5_54

Subsystem: Glycolysis / Gluconeogenesis